One subsystem of EMBL GEMs Bordetella hinzii F582, a genome-scale metabolic model of Bordetella hinzii F582: 189 reactions and 24 genes (part 2 of 2).
The model file names no subsystems; reactions are grouped by the subsystem or pathway that their identifiers have in BiGG, VMH, KEGG or MetaCyc, so a group may be only a fragment of its pathway.

104. Glycerophosphodiester phosphodiesterase (Glycerophosphoethanolamine), EC 3.1.4.46
   Sn-Glycero-3-phosphoethanolamine + H2O -> Ethanolamine + Glycerol 3-phosphate + H+  (cytosol)
   Genes: WP_029580767.1

105. Lysophospholipase L2 (2-acylglycerophosphoethanolamine, n-C18:0), EC 3.1.1.5
   2-Acyl-sn-glycero-3-phosphoethanolamine (n-C18:0) + H2O -> Sn-Glycero-3-phosphoethanolamine + H+ + Octadecanoate (n-C18:0)  (cytosol)
   Genes: WP_029577570.1

106. Phosphatidylglycerol phosphate phosphatase (periplasm, n-C14:0), EC 3.1.3.27
   H2O + Phosphatidylglycerophosphate (didodecanoyl, n-C12:0) -> Phosphatidylglycerol (didodecanoyl, n-C12:0) + Phosphate  (periplasm)
   Genes: WP_029578371.1

107. Cardiolipin synthase (periplasmic, n-C12:0)
   2 Phosphatidylglycerol (didodecanoyl, n-C12:0) <-> Cardiolipin (tetradodecanoyl, n-C12:0) + Glycerol  (periplasm)
   Genes: EL326_RS18155 [WP_029577985_1] or cls [WP_029579174_1] or WP_029579642.1 or clsB [WP_029579893_1]

108. Cardiolipin hydrolase (periplasm, n-C12:0)
   Cardiolipin (tetradodecanoyl, n-C12:0) + H2O -> H+ + 1,2-didodecanoyl-sn-glycerol 3-phosphate + Phosphatidylglycerol (didodecanoyl, n-C12:0)  (periplasm)

109. Phospholipase A1 (phosphatidate, n-C12:0) (periplasm), EC 3.1.1.32
   H2O + 1,2-didodecanoyl-sn-glycerol 3-phosphate -> 2-dodecanoyl-sn-glycerol 3-phosphate + Dodecanoate (n-C12:0)  (periplasm)
   Genes: EL326_RS22335 [WP_032954964_1]

110. Phospholipase A2 (phosphatidate, n-C12:0) (periplasm), EC 3.1.1.4
   H2O + 1,2-didodecanoyl-sn-glycerol 3-phosphate -> 1-dodecanoyl-sn-glycerol 3-phosphate + Dodecanoate (n-C12:0) + H+  (periplasm)
   Genes: EL326_RS22335 [WP_032954964_1]

111. Lysophospholipase L1 (2-acylglycerophosphotidate, n-C12:0) (periplasm), EC 3.1.1.5
   1-dodecanoyl-sn-glycerol 3-phosphate + H2O -> Dodecanoate (n-C12:0) + Glycerol 3-phosphate + H+  (periplasm)
   Genes: WP_032955214.1

112. Phospholipase A1 (phosphatidylglycerol, n-C12:0) (periplasm)
   H2O + Phosphatidylglycerol (didodecanoyl, n-C12:0) -> 2-Acyl-sn-glycero-3-phosphoglycerol (n-C12:0) + Dodecanoate (n-C12:0) + H+  (periplasm)
   Genes: EL326_RS22335 [WP_032954964_1]

113. Phospholipase A2 (phosphatidylglycerol, n-C12:0) (periplasm)
   H2O + Phosphatidylglycerol (didodecanoyl, n-C12:0) -> 1-Acyl-sn-glycero-3-phosphoglycerol (n-C12:0) + Dodecanoate (n-C12:0) + H+  (periplasm)
   Genes: EL326_RS22335 [WP_032954964_1]

114. Lysophospholipase L1 (2-acylglycerophosphoglycerol, n-C12:0) (periplasm)
   1-Acyl-sn-glycero-3-phosphoglycerol (n-C12:0) + H2O -> Dodecanoate (n-C12:0) + Glycerophosphoglycerol + H+  (periplasm)
   Genes: WP_032955214.1

115. Cardiolipin synthase (periplasmic, n-C14:0)
   2 Phosphatidylglycerol (ditetradecanoyl, n-C14:0) <-> Cardiolipin (tetratetradecanoyl, n-C14:0) + Glycerol  (periplasm)
   Genes: EL326_RS18155 [WP_029577985_1] or cls [WP_029579174_1] or WP_029579642.1 or clsB [WP_029579893_1]

116. Cardiolipin hydrolase (periplasm, n-C14:0)
   Cardiolipin (tetratetradecanoyl, n-C14:0) + H2O -> H+ + 1,2-ditetradecanoyl-sn-glycerol 3-phosphate + Phosphatidylglycerol (ditetradecanoyl, n-C14:0)  (periplasm)

117. Phospholipase A1 (phosphatidate, n-C14:0) (periplasm), EC 3.1.1.32
   H2O + 1,2-ditetradecanoyl-sn-glycerol 3-phosphate -> 2-tetradecanoyl-sn-glycerol 3-phosphate + Tetradecanoate (n-C14:0)  (periplasm)
   Genes: EL326_RS22335 [WP_032954964_1]

118. Phospholipase A2 (phosphatidate, n-C14:0) (periplasm), EC 3.1.1.4
   H2O + 1,2-ditetradecanoyl-sn-glycerol 3-phosphate -> 1-tetradecanoyl-sn-glycerol 3-phosphate + H+ + Tetradecanoate (n-C14:0)  (periplasm)
   Genes: EL326_RS22335 [WP_032954964_1]

119. Lysophospholipase L1 (2-acylglycerophosphotidate, n-C14:0) (periplasm), EC 3.1.1.5
   1-tetradecanoyl-sn-glycerol 3-phosphate + H2O -> Glycerol 3-phosphate + H+ + Tetradecanoate (n-C14:0)  (periplasm)
   Genes: WP_032955214.1

120. Phospholipase A1 (phosphatidylglycerol, n-C14:0) (periplasm)
   H2O + Phosphatidylglycerol (ditetradecanoyl, n-C14:0) -> 2-Acyl-sn-glycero-3-phosphoglycerol (n-C14:0) + H+ + Tetradecanoate (n-C14:0)  (periplasm)
   Genes: EL326_RS22335 [WP_032954964_1]

121. Phospholipase A2 (phosphatidylglycerol, n-C14:0) (periplasm)
   H2O + Phosphatidylglycerol (ditetradecanoyl, n-C14:0) -> 1-Acyl-sn-glycero-3-phosphoglycerol (n-C14:0) + H+ + Tetradecanoate (n-C14:0)  (periplasm)
   Genes: EL326_RS22335 [WP_032954964_1]

122. Lysophospholipase L1 (2-acylglycerophosphoglycerol, n-C14:0) (periplasm)
   1-Acyl-sn-glycero-3-phosphoglycerol (n-C14:0) + H2O -> Glycerophosphoglycerol + H+ + Tetradecanoate (n-C14:0)  (periplasm)
   Genes: WP_032955214.1

123. Cardiolipin synthase (periplasmic, n-C14:1)
   2 Phosphatidylglycerol (ditetradec-7-enoyl, n-C14:1) <-> Cardiolipin (tetratetradec-7-enoyl, n-C14:1) + Glycerol  (periplasm)
   Genes: EL326_RS18155 [WP_029577985_1] or cls [WP_029579174_1] or WP_029579642.1 or clsB [WP_029579893_1]

124. Cardiolipin hydrolase (periplasm, n-C14:1)
   Cardiolipin (tetratetradec-7-enoyl, n-C14:1) + H2O -> H+ + 1,2-ditetradec-7-enoyl-sn-glycerol 3-phosphate + Phosphatidylglycerol (ditetradec-7-enoyl, n-C14:1)  (periplasm)

125. Phospholipase A1 (phosphatidate, n-C14:1) (periplasm), EC 3.1.1.32
   H2O + 1,2-ditetradec-7-enoyl-sn-glycerol 3-phosphate -> 2-tetradec-7-enoyl-sn-glycerol 3-phosphate + Tetradecenoate (n-C14:1)  (periplasm)
   Genes: EL326_RS22335 [WP_032954964_1]

126. Phospholipase A2 (phosphatidate, n-C14:1) (periplasm), EC 3.1.1.4
   H2O + 1,2-ditetradec-7-enoyl-sn-glycerol 3-phosphate -> 1-tetradec-7-enoyl-sn-glycerol 3-phosphate + H+ + Tetradecenoate (n-C14:1)  (periplasm)
   Genes: EL326_RS22335 [WP_032954964_1]

127. Lysophospholipase L1 (2-acylglycerophosphotidate, n-C14:1) (periplasm), EC 3.1.1.5
   1-tetradec-7-enoyl-sn-glycerol 3-phosphate + H2O -> Glycerol 3-phosphate + H+ + Tetradecenoate (n-C14:1)  (periplasm)
   Genes: WP_032955214.1

128. Phospholipase A1 (phosphatidylglycerol, n-C14:1) (periplasm)
   H2O + Phosphatidylglycerol (ditetradec-7-enoyl, n-C14:1) -> 2-Acyl-sn-glycero-3-phosphoglycerol (n-C14:1) + H+ + Tetradecenoate (n-C14:1)  (periplasm)
   Genes: EL326_RS22335 [WP_032954964_1]

129. Phospholipase A2 (phosphatidylglycerol, n-C14:1) (periplasm)
   H2O + Phosphatidylglycerol (ditetradec-7-enoyl, n-C14:1) -> 1-Acyl-sn-glycero-3-phosphoglycerol (n-C14:1) + H+ + Tetradecenoate (n-C14:1)  (periplasm)
   Genes: EL326_RS22335 [WP_032954964_1]

130. Lysophospholipase L1 (2-acylglycerophosphoglycerol, n-C14:1) (periplasm)
   1-Acyl-sn-glycero-3-phosphoglycerol (n-C14:1) + H2O -> Glycerophosphoglycerol + H+ + Tetradecenoate (n-C14:1)  (periplasm)
   Genes: WP_032955214.1

131. Cardiolipin synthase (periplasmic, n-C16:0)
   2 Phosphatidylglycerol (dihexadecanoyl, n-C16:0) <-> Cardiolipin (tetrahexadecanoyl, n-C16:0) + Glycerol  (periplasm)
   Genes: EL326_RS18155 [WP_029577985_1] or cls [WP_029579174_1] or WP_029579642.1 or clsB [WP_029579893_1]

132. Cardiolipin hydrolase (periplasm, n-C16:0)
   Cardiolipin (tetrahexadecanoyl, n-C16:0) + H2O -> H+ + 1,2-dihexadecanoyl-sn-glycerol 3-phosphate + Phosphatidylglycerol (dihexadecanoyl, n-C16:0)  (periplasm)

133. Phospholipase A1 (phosphatidate, n-C16:0) (periplasm), EC 3.1.1.32
   H2O + 1,2-dihexadecanoyl-sn-glycerol 3-phosphate -> 2-hexadecanoyl-sn-glycerol 3-phosphate + Hexadecanoate (n-C16:0)  (periplasm)
   Genes: EL326_RS22335 [WP_032954964_1]

134. Phospholipase A2 (phosphatidate, n-C16:0) (periplasm), EC 3.1.1.4
   H2O + 1,2-dihexadecanoyl-sn-glycerol 3-phosphate -> 1-hexadecanoyl-sn-glycerol 3-phosphate + H+ + Hexadecanoate (n-C16:0)  (periplasm)
   Genes: EL326_RS22335 [WP_032954964_1]

135. Lysophospholipase L1 (2-acylglycerophosphotidate, n-C16:0) (periplasm), EC 3.1.1.5
   1-hexadecanoyl-sn-glycerol 3-phosphate + H2O -> Glycerol 3-phosphate + H+ + Hexadecanoate (n-C16:0)  (periplasm)
   Genes: WP_032955214.1

136. Phospholipase A1 (phosphatidylglycerol, n-C16:0) (periplasm)
   H2O + Phosphatidylglycerol (dihexadecanoyl, n-C16:0) -> 2-Acyl-sn-glycero-3-phosphoglycerol (n-C16:0) + H+ + Hexadecanoate (n-C16:0)  (periplasm)
   Genes: EL326_RS22335 [WP_032954964_1]

137. Phospholipase A2 (phosphatidylglycerol, n-C16:0) (periplasm)
   H2O + Phosphatidylglycerol (dihexadecanoyl, n-C16:0) -> 1-Acyl-sn-glycero-3-phosphoglycerol (n-C16:0) + H+ + Hexadecanoate (n-C16:0)  (periplasm)
   Genes: EL326_RS22335 [WP_032954964_1]

138. Lysophospholipase L1 (2-acylglycerophosphoglycerol, n-C16:0) (periplasm)
   1-Acyl-sn-glycero-3-phosphoglycerol (n-C16:0) + H2O -> Glycerophosphoglycerol + H+ + Hexadecanoate (n-C16:0)  (periplasm)
   Genes: WP_032955214.1

139. Cardiolipin synthase (periplasmic, n-C16:1)
   2 Phosphatidylglycerol (dihexadec-9-enoyl, n-C16:1) <-> Cardiolipin (tetrahexadec-9-enoyl, n-C16:1) + Glycerol  (periplasm)
   Genes: EL326_RS18155 [WP_029577985_1] or cls [WP_029579174_1] or WP_029579642.1 or clsB [WP_029579893_1]

140. Cardiolipin hydrolase (periplasm, n-C16:1)
   Cardiolipin (tetrahexadec-9-enoyl, n-C16:1) + H2O -> H+ + 1,2-dihexadec-9-enoyl-sn-glycerol 3-phosphate + Phosphatidylglycerol (dihexadec-9-enoyl, n-C16:1)  (periplasm)

141. Phospholipase A1 (phosphatidate, n-C16:1) (periplasm)
   H2O + 1,2-dihexadec-9-enoyl-sn-glycerol 3-phosphate -> 2-hexadec-9-enoyl-sn-glycerol 3-phosphate + Hexadecenoate (n-C16:1)  (periplasm)
   Genes: EL326_RS22335 [WP_032954964_1]

142. Phospholipase A2 (phosphatidate, n-C16:1) (periplasm)
   H2O + 1,2-dihexadec-9-enoyl-sn-glycerol 3-phosphate -> 1-hexadec-9-enoyl-sn-glycerol 3-phosphate + H+ + Hexadecenoate (n-C16:1)  (periplasm)
   Genes: EL326_RS22335 [WP_032954964_1]

143. Lysophospholipase L1 (2-acylglycerophosphotidate, n-C16:1) (periplasm)
   1-hexadec-9-enoyl-sn-glycerol 3-phosphate + H2O -> Glycerol 3-phosphate + H+ + Hexadecenoate (n-C16:1)  (periplasm)
   Genes: WP_032955214.1

144. Phospholipase A1 (phosphatidylglycerol, n-C16:1) (periplasm)
   H2O + Phosphatidylglycerol (dihexadec-9-enoyl, n-C16:1) -> 2-Acyl-sn-glycero-3-phosphoglycerol (n-C16:1) + H+ + Hexadecenoate (n-C16:1)  (periplasm)
   Genes: EL326_RS22335 [WP_032954964_1]

145. Phospholipase A2 (phosphatidylglycerol, n-C16:1) (periplasm)
   H2O + Phosphatidylglycerol (dihexadec-9-enoyl, n-C16:1) -> 1-Acyl-sn-glycero-3-phosphoglycerol (n-C16:1) + H+ + Hexadecenoate (n-C16:1)  (periplasm)
   Genes: EL326_RS22335 [WP_032954964_1]

146. Lysophospholipase L1 (2-acylglycerophosphoglycerol, n-C16:1) (periplasm)
   1-Acyl-sn-glycero-3-phosphoglycerol (n-C16:1) + H2O -> Glycerophosphoglycerol + H+ + Hexadecenoate (n-C16:1)  (periplasm)
   Genes: WP_032955214.1

147. Cardiolipin synthase (periplasmic, n-C18:0)
   2 Phosphatidylglycerol (dioctadecanoyl, n-C18:0) <-> Cardiolipin (tetraoctadecanoyl, n-C18:0) + Glycerol  (periplasm)
   Genes: EL326_RS18155 [WP_029577985_1] or cls [WP_029579174_1] or WP_029579642.1 or clsB [WP_029579893_1]

148. Cardiolipin hydrolase (periplasm, n-C18:0)
   Cardiolipin (tetraoctadecanoyl, n-C18:0) + H2O -> H+ + 1,2-dioctadecanoyl-sn-glycerol 3-phosphate + Phosphatidylglycerol (dioctadecanoyl, n-C18:0)  (periplasm)

149. Phospholipase A1 (phosphatidate, n-C18:0) (periplasm), EC 3.1.1.32
   H2O + 1,2-dioctadecanoyl-sn-glycerol 3-phosphate -> 2-octadecanoyl-sn-glycerol 3-phosphate + Octadecanoate (n-C18:0)  (periplasm)
   Genes: EL326_RS22335 [WP_032954964_1]

150. Phospholipase A2 (phosphatidate, n-C18:0) (periplasm), EC 3.1.1.4
   H2O + 1,2-dioctadecanoyl-sn-glycerol 3-phosphate -> 1-octadecanoyl-sn-glycerol 3-phosphate + H+ + Octadecanoate (n-C18:0)  (periplasm)
   Genes: EL326_RS22335 [WP_032954964_1]

151. Lysophospholipase L1 (2-acylglycerophosphotidate, n-C18:0) (periplasm), EC 3.1.1.5
   1-octadecanoyl-sn-glycerol 3-phosphate + H2O -> Glycerol 3-phosphate + H+ + Octadecanoate (n-C18:0)  (periplasm)
   Genes: WP_032955214.1

152. Phospholipase A1 (phosphatidylglycerol, n-C18:0) (periplasm)
   H2O + Phosphatidylglycerol (dioctadecanoyl, n-C18:0) -> 2-Acyl-sn-glycero-3-phosphoglycerol (n-C18:0) + H+ + Octadecanoate (n-C18:0)  (periplasm)
   Genes: EL326_RS22335 [WP_032954964_1]

153. Phospholipase A2 (phosphatidylglycerol, n-C18:0) (periplasm)
   H2O + Phosphatidylglycerol (dioctadecanoyl, n-C18:0) -> 1-Acyl-sn-glycero-3-phosphoglycerol (n-C18:0) + H+ + Octadecanoate (n-C18:0)  (periplasm)
   Genes: EL326_RS22335 [WP_032954964_1]

154. Lysophospholipase L1 (2-acylglycerophosphoglycerol, n-C18:0) (periplasm)
   1-Acyl-sn-glycero-3-phosphoglycerol (n-C18:0) + H2O -> Glycerophosphoglycerol + H+ + Octadecanoate (n-C18:0)  (periplasm)
   Genes: WP_032955214.1

155. Cardiolipin synthase (periplasmic, n-C18:1)
   2 Phosphatidylglycerol (dioctadec-11-enoyl, n-C18:1) <-> Cardiolipin (tetraoctadec-11-enoyl, n-C18:1) + Glycerol  (periplasm)
   Genes: EL326_RS18155 [WP_029577985_1] or cls [WP_029579174_1] or WP_029579642.1 or clsB [WP_029579893_1]

156. Cardiolipin hydrolase (periplasm, n-C18:1)
   Cardiolipin (tetraoctadec-11-enoyl, n-C18:1) + H2O -> H+ + 1,2-dioctadec-11-enoyl-sn-glycerol 3-phosphate + Phosphatidylglycerol (dioctadec-11-enoyl, n-C18:1)  (periplasm)

157. Phospholipase A1 (phosphatidate, n-C18:1) (periplasm)
   H2O + 1,2-dioctadec-11-enoyl-sn-glycerol 3-phosphate -> 2-octadec-11-enoyl-sn-glycerol 3-phosphate + Octadecenoate (n-C18:1)  (periplasm)
   Genes: EL326_RS22335 [WP_032954964_1]

158. Phospholipase A2 (phosphatidate, n-C18:1) (periplasm)
   H2O + 1,2-dioctadec-11-enoyl-sn-glycerol 3-phosphate -> 1-octadec-11-enoyl-sn-glycerol 3-phosphate + H+ + Octadecenoate (n-C18:1)  (periplasm)
   Genes: EL326_RS22335 [WP_032954964_1]

159. Lysophospholipase L1 (2-acylglycerophosphotidate, n-C18:1) (periplasm)
   1-octadec-11-enoyl-sn-glycerol 3-phosphate + H2O -> Glycerol 3-phosphate + H+ + Octadecenoate (n-C18:1)  (periplasm)
   Genes: WP_032955214.1

160. Phospholipase A1 (phosphatidylglycerol, n-C18:1) (periplasm)
   H2O + Phosphatidylglycerol (dioctadec-11-enoyl, n-C18:1) -> 2-Acyl-sn-glycero-3-phosphoglycerol (n-C18:1) + H+ + Octadecenoate (n-C18:1)  (periplasm)
   Genes: EL326_RS22335 [WP_032954964_1]

161. Phospholipase A2 (phosphatidylglycerol, n-C18:1) (periplasm)
   H2O + Phosphatidylglycerol (dioctadec-11-enoyl, n-C18:1) -> 1-Acyl-sn-glycero-3-phosphoglycerol (n-C18:1) + H+ + Octadecenoate (n-C18:1)  (periplasm)
   Genes: EL326_RS22335 [WP_032954964_1]

162. Lysophospholipase L1 (2-acylglycerophosphoglycerol, n-C18:1) (periplasm)
   1-Acyl-sn-glycero-3-phosphoglycerol (n-C18:1) + H2O -> Glycerophosphoglycerol + H+ + Octadecenoate (n-C18:1)  (periplasm)
   Genes: WP_032955214.1

163. Phosphatidylglycerol phosphate phosphatase (periplasm, n-C14:0)
   H2O + Phosphatidylglycerophosphate (ditetradecanoyl, n-C14:0) -> Phosphatidylglycerol (ditetradecanoyl, n-C14:0) + Phosphate  (periplasm)

164. Phosphatidylglycerol phosphate phosphatase (periplasm, n-C14:1)
   H2O + Phosphatidylglycerophosphate (ditetradec-7-enoyl, n-C14:1) -> Phosphatidylglycerol (ditetradec-7-enoyl, n-C14:1) + Phosphate  (periplasm)

165. Phosphatidylglycerol phosphate phosphatase (periplasm, n-C16:0), EC 3.1.3.27
   H2O + Phosphatidylglycerophosphate (dihexadecanoyl, n-C16:0) -> Phosphatidylglycerol (dihexadecanoyl, n-C16:0) + Phosphate  (periplasm)
   Genes: WP_029578371.1

166. Phosphatidylglycerol phosphate phosphatase (periplasm, n-C16:1), EC 3.1.3.27
   H2O + Phosphatidylglycerophosphate (dihexadec-9-enoyl, n-C16:1) -> Phosphatidylglycerol (dihexadec-9-enoyl, n-C16:1) + Phosphate  (periplasm)
   Genes: WP_029578371.1

167. Phosphatidylglycerol phosphate phosphatase (periplasm, n-C18:0), EC 3.1.3.27
   H2O + Phosphatidylglycerophosphate (dioctadecanoyl, n-C18:0) -> Phosphatidylglycerol (dioctadecanoyl, n-C18:0) + Phosphate  (periplasm)
   Genes: WP_029578371.1

168. Phosphatidylglycerol phosphate phosphatase (periplasm, n-C18:1), EC 3.1.3.27
   H2O + Phosphatidylglycerophosphate (dioctadec-11-enoyl, n-C18:1) -> Phosphatidylglycerol (dioctadec-11-enoyl, n-C18:1) + Phosphate  (periplasm)
   Genes: WP_029578371.1

169. Phospholipase A1 (phosphatidylethanolamine, n-C12:0) (periplasm)
   H2O + Phosphatidylethanolamine (didodecanoyl, n-C12:0) -> 2-Acyl-sn-glycero-3-phosphoethanolamine (n-C12:0) + Dodecanoate (n-C12:0) + H+  (periplasm)
   Genes: EL326_RS22335 [WP_032954964_1]

170. Phospholipase A1 (phosphatidylethanolamine, n-C14:0) (periplasm)
   H2O + Phosphatidylethanolamine (ditetradecanoyl, n-C14:0) -> 2-Acyl-sn-glycero-3-phosphoethanolamine (n-C14:0) + H+ + Tetradecanoate (n-C14:0)  (periplasm)
   Genes: EL326_RS22335 [WP_032954964_1]

171. Phospholipase A1 (phosphatidylethanolamine, n-C14:1) (periplasm)
   H2O + Phosphatidylethanolamine (ditetradec-7-enoyl, n-C14:1) -> 2-Acyl-sn-glycero-3-phosphoethanolamine (n-C14:1) + H+ + Tetradecenoate (n-C14:1)  (periplasm)
   Genes: EL326_RS22335 [WP_032954964_1]

172. Phospholipase A1 (phosphatidylethanolamine, n-C16:0) (periplasm), EC 3.1.1.32
   H2O + Phosphatidylethanolamine (dihexadecanoyl, n-C16:0) -> 2-Acyl-sn-glycero-3-phosphoethanolamine (n-C16:0) + H+ + Hexadecanoate (n-C16:0)  (periplasm)
   Genes: EL326_RS22335 [WP_032954964_1]

173. Phospholipase A1 (phosphatidylethanolamine, n-C16:1) (periplasm)
   H2O + Phosphatidylethanolamine (dihexadec-9enoyl, n-C16:1) -> 2-Acyl-sn-glycero-3-phosphoethanolamine (n-C16:1) + H+ + Hexadecenoate (n-C16:1)  (periplasm)
   Genes: EL326_RS22335 [WP_032954964_1]

174. Phospholipase A1 (phosphatidylethanolamine, n-C18:0) (periplasm), EC 3.1.1.32
   H2O + Phosphatidylethanolamine (dioctadecanoyl, n-C18:0) -> 2-Acyl-sn-glycero-3-phosphoethanolamine (n-C18:0) + H+ + Octadecanoate (n-C18:0)  (periplasm)
   Genes: EL326_RS22335 [WP_032954964_1]

175. Phospholipase A1 (phosphatidylethanolamine, n-C18:1) (periplasm)
   H2O + Phosphatidylethanolamine (dioctadec-11-enoyl, n-C18:1) -> 2-Acyl-sn-glycero-3-phosphoethanolamine (n-C18:1) + H+ + Octadecenoate (n-C18:1)  (periplasm)
   Genes: EL326_RS22335 [WP_032954964_1]

176. Phospholipase A2 (phosphatidylethanolamine, n-C12:0) (periplasm)
   H2O + Phosphatidylethanolamine (didodecanoyl, n-C12:0) -> 1-Acyl-sn-glycero-3-phosphoethanolamine (n-C12:0) + Dodecanoate (n-C12:0) + H+  (periplasm)
   Genes: EL326_RS22335 [WP_032954964_1]

177. Lysophospholipase L1 (2-acylglycerophosphoethanolamine, n-C12:0) (periplasm)
   1-Acyl-sn-glycero-3-phosphoethanolamine (n-C12:0) + H2O -> Dodecanoate (n-C12:0) + Sn-Glycero-3-phosphoethanolamine + H+  (periplasm)
   Genes: WP_032955214.1

178. Phospholipase A2 (phosphatidylethanolamine, n-C14:0) (periplasm)
   H2O + Phosphatidylethanolamine (ditetradecanoyl, n-C14:0) -> 1-Acyl-sn-glycero-3-phosphoethanolamine (n-C14:0) + H+ + Tetradecanoate (n-C14:0)  (periplasm)
   Genes: EL326_RS22335 [WP_032954964_1]

179. Lysophospholipase L1 (2-acylglycerophosphoethanolamine, n-C14:0) (periplasm)
   1-Acyl-sn-glycero-3-phosphoethanolamine (n-C14:0) + H2O -> Sn-Glycero-3-phosphoethanolamine + H+ + Tetradecanoate (n-C14:0)  (periplasm)
   Genes: WP_032955214.1

180. Phospholipase A2 (phosphatidylethanolamine, n-C14:1) (periplasm)
   H2O + Phosphatidylethanolamine (ditetradec-7-enoyl, n-C14:1) -> 1-Acyl-sn-glycero-3-phosphoethanolamine (n-C14:1) + H+ + Tetradecenoate (n-C14:1)  (periplasm)
   Genes: EL326_RS22335 [WP_032954964_1]

181. Lysophospholipase L1 (2-acylglycerophosphoethanolamine, n-C14:1) (periplasm)
   1-Acyl-sn-glycero-3-phosphoethanolamine (n-C14:1) + H2O -> Sn-Glycero-3-phosphoethanolamine + H+ + Tetradecenoate (n-C14:1)  (periplasm)
   Genes: WP_032955214.1

182. Phospholipase A2 (phosphatidylethanolamine, n-C16:0) (periplasm)
   H2O + Phosphatidylethanolamine (dihexadecanoyl, n-C16:0) -> 1-Acyl-sn-glycero-3-phosphoethanolamine (n-C16:0) + H+ + Hexadecanoate (n-C16:0)  (periplasm)
   Genes: EL326_RS22335 [WP_032954964_1]

183. Lysophospholipase L1 (2-acylglycerophosphoethanolamine, n-C16:0) (periplasm)
   1-Acyl-sn-glycero-3-phosphoethanolamine (n-C16:0) + H2O -> Sn-Glycero-3-phosphoethanolamine + H+ + Hexadecanoate (n-C16:0)  (periplasm)
   Genes: WP_032955214.1

184. Phospholipase A2 (phosphatidylethanolamine, n-C16:1) (periplasm)
   H2O + Phosphatidylethanolamine (dihexadec-9enoyl, n-C16:1) -> 1-Acyl-sn-glycero-3-phosphoethanolamine (n-C16:1) + H+ + Hexadecenoate (n-C16:1)  (periplasm)
   Genes: EL326_RS22335 [WP_032954964_1]

185. Lysophospholipase L1 (2-acylglycerophosphoethanolamine, n-C16:1) (periplasm)
   1-Acyl-sn-glycero-3-phosphoethanolamine (n-C16:1) + H2O -> Sn-Glycero-3-phosphoethanolamine + H+ + Hexadecenoate (n-C16:1)  (periplasm)
   Genes: WP_032955214.1

186. Phospholipase A2 (phosphatidylethanolamine, n-C18:0) (periplasm)
   H2O + Phosphatidylethanolamine (dioctadecanoyl, n-C18:0) -> 1-Acyl-sn-glycero-3-phosphoethanolamine (n-C18:0) + H+ + Octadecanoate (n-C18:0)  (periplasm)
   Genes: EL326_RS22335 [WP_032954964_1]

187. Lysophospholipase L1 (2-acylglycerophosphoethanolamine, n-C18:0) (periplasm)
   1-Acyl-sn-glycero-3-phosphoethanolamine (n-C18:0) + H2O -> Sn-Glycero-3-phosphoethanolamine + H+ + Octadecanoate (n-C18:0)  (periplasm)
   Genes: WP_032955214.1

188. Phospholipase A2 (phosphatidylethanolamine, n-C18:1) (periplasm)
   H2O + Phosphatidylethanolamine (dioctadec-11-enoyl, n-C18:1) -> 1-Acyl-sn-glycero-3-phosphoethanolamine (n-C18:1) + H+ + Octadecenoate (n-C18:1)  (periplasm)
   Genes: EL326_RS22335 [WP_032954964_1]

189. Lysophospholipase L1 (2-acylglycerophosphoethanolamine, n-C18:1) (periplasm)
   1-Acyl-sn-glycero-3-phosphoethanolamine (n-C18:1) + H2O -> Sn-Glycero-3-phosphoethanolamine + H+ + Octadecenoate (n-C18:1)  (periplasm)
   Genes: WP_032955214.1

Subsystem: Glycerophospholipid metabolism